Pantothenate and CoA biosynthesis - Lachnospiraceae bacterium oral taxon 500
KEGG pathway lbw00770
Organism: Lachnospiraceae bacterium oral taxon 500 (Prokaryotes > Bacteria > Clostridia > unclassified Lachnospiraceae)
Genes are placed on KEGG's reference pathway by orthology. The organism may not use every step.
Class: Metabolism > Metabolism of cofactors and vitamins

[Coenzyme A biosynthesis, pantothenate => CoA (module M00120, partly present)]
Step 1: Pantothenate => D-4'-Phosphopantothenate. ATP + Pantothenate <=> ADP + D-4'-Phosphopantothenate (R03018, EC 2.7.1.33). Catalysed by type III pantothenate kinase: C3V36_02010.
Step 2: D-4'-Phosphopantothenate => (R)-4'-Phosphopantothenoyl-L-cysteine. Reaction R04230 or R04231. No gene is listed for this step.
Step 3: (R)-4'-Phosphopantothenoyl-L-cysteine => Pantetheine 4'-phosphate. Reaction R03269. No gene is listed for this step.
Step 4: Pantetheine 4'-phosphate <=> Dephospho-CoA. ATP + Pantetheine 4'-phosphate <=> Diphosphate + Dephospho-CoA (R03035, EC 2.7.7.3). Catalysed by pantetheine-phosphate adenylyltransferase: C3V36_11765.
Step 5: Dephospho-CoA => CoA. ATP + Dephospho-CoA <=> ADP + CoA (R00130, EC 2.7.1.24). Catalysed by dephospho-CoA kinase: C3V36_10715.

[Further reactions]
  2-Dehydropantoate <=> (R)-Pantoate. (R)-Pantoate + NADP+ <=> 2-Dehydropantoate + NADPH + H+ (R02472, EC 1.1.1.169). Catalysed by 2-dehydropantoate 2-reductase: C3V36_01090.
  CoA + Apo-[acyl-carrier protein] => Acyl-carrier protein + Adenosine 3',5'-bisphosphate. CoA + Apo-[acyl-carrier protein] <=> Adenosine 3',5'-bisphosphate + Acyl-carrier protein (R01625, EC 2.7.8.7). Catalysed by holo-[acyl-carrier protein] synthase: acpS (C3V36_12210).
  Pantetheine => Pantetheine 4'-phosphate. ATP + Pantetheine <=> ADP + Pantetheine 4'-phosphate (R02971, EC 2.7.1.33). Catalysed by type III pantothenate kinase: C3V36_02010.
  N-((R)-Pantothenoyl)-L-cysteine => (R)-4'-Phosphopantothenoyl-L-cysteine. ATP + N-((R)-Pantothenoyl)-L-cysteine <=> ADP + (R)-4'-Phosphopantothenoyl-L-cysteine (R04391, EC 2.7.1.33). Catalysed by type III pantothenate kinase: C3V36_02010.
